AGORA2 Bacillus cereus BAG4X2 1: Pentose and glucuronate interconversions
Organism: Bacillus cereus BAG4X2 1
15 reactions and 26 genes.

reaction | equation | compartment | EC | gene rule | PMID
L-arabinitol:NADP oxidoreductase | L-arabinitol + NADP+ <-> L-arabinose + H+ + NADPH | cytosol | 1.1.1.21 | IEA_RS07550 or IEA_RS02795 or IEA_RS23630 | -
L-arabinose isomerase | L-arabinose <-> L-Ribulose | cytosol | 5.3.1.4 | IEA_RS13015 or WP_000276317.1 or IEA_RS01895 | -
2-dehydro-3-deoxygluconokinase | 2-Dehydro-3-deoxy-D-gluconate + ATP -> 2-Dehydro-3-deoxy-D-gluconate 6-phosphate + ADP + H+ | cytosol | 2.7.1.178, 2.7.1.45 | IEA_RS23305 | -
D ribose aldose ketose isomerase | D-ribose <-> D-ribulose | cytosol | - | IEA_RS21120 | -
GDP-L-galactose phosphorylase | phosphate + GDP-L-galactose <-> D-galactopyranose 1-phosphate + GDP + H+ | cytosol | - | WP_000439297.1 | -
L-Galactono-1,4-lactone:oxygen 3-oxidoreductase | L-Galactono-1,4-lactone + O2 <-> L-ascorbate + Hydrogen peroxide + H+ | cytosol | - | WP_000860341.1 or WP_001228060.1 | -
D-Galactono-1,4-lactone hydroxyacylhydrolase | gamma-D-Galactonolactone + H2O <-> D-Galactonate + H+ | cytosol | - | WP_001254060.1 | -
ATP:D-galacturonate 1-phosphotransferase | ATP + D-Galacturonate <-> ADP + D-Galacturonate 1-phosphate | cytosol | - | WP_000537080.1 or WP_001080559.1 or IEA_RS12600 or WP_000107735.1 or IEA_RS12840 | -
glucuronate isomerase (D-glucuronate) | D-glucuronate <-> D-Fructuronate | cytosol | 5.3.1.12 | WP_000402302.1 | -
glucuronate isomerase (D-galacturonate) | D-Galacturonate <-> D-Tagaturonate | cytosol | 5.3.1.12 | WP_000402302.1 | -
ATP:D-ribulose-5-phosphate 1-phosphotransferase | ATP + D-ribulose 5-phosphate(2-) <-> ADP + H+ + D-Ribulose 1,5-bisphosphate | cytosol | 2.7.1.19 | WP_000359524.1 | -
L-ribulose-5-phosphate 3-epimerase | L-Ribulose 5-phosphate <-> L-Xylulose 5-phosphate | cytosol | 5.1.3.22, 5.-.-.- | 1053187.3.1754_38.peg | -
UDP galactose:undecaprenyl-phosphate galactose phosphotransferase | Undecaprenyl phosphate + UDP-D-galactose(2-) <-> alpha-D-Galactosyl-diphosphoundecaprenol + UMP | cytosol | - | IEA_RS01840 | -
UDPglucoseNAD+ oxidoreductase | H2O + 2 NAD+ + UDPglucose <-> 3 H+ + 2 NADH + UDP-D-glucuronate | cytosol | 1.1.1.22 | WP_000287626.1 or IEA_RS02225 or IEA_RS24945 | -
xylose isomerase | aldehydo-D-xylose <-> D-xylulose | cytosol | 5.3.1.5 | IEA_RS03570 or WP_000103665.1 | -